# Cardiolipin Biosynthesis CL(18:1(9Z)/18:1(9Z)/18:4(6Z,9Z,12Z,15Z)/20:5(5Z,8Z,11Z,14Z,17Z)) (SMP0652817)

Organism: Rattus norvegicus
Category: Metabolite Pathway / Metabolic

## Description
Cardiolipin (CL) is an important component of the inner mitochondrial membrane where it constitutes about 20% of the total lipid composition. It is essential for the optimal function of numerous enzymes that are involved in mitochondrial energy metabolism (Wikipedia). Cardiolipin biosynthesis occurs mainly in the mitochondria, but there also exists an alternative synthesis route for CDP-diacylglycerol that takes place in the endoplasmic reticulum. This second route may supplement this pathway. All membrane-localized enzymes are coloured dark green in the image. First, dihydroxyacetone phosphate (or glycerone phosphate) from glycolysis is used by the cytosolic enzyme glycerol-3-phosphate dehydrogenase [NAD(+)] to synthesize sn-glycerol 3-phosphate. Second, the mitochondrial outer membrane enzyme glycerol-3-phosphate acyltransferase esterifies an acyl-group to the sn-1 position of sn-glycerol 3-phosphate to form 1-acyl-sn-glycerol 3-phosphate (lysophosphatidic acid or LPA). Third, the enzyme 1-acyl-sn-glycerol-3-phosphate acyltransferase converts LPA into phosphatidic acid (PA or 1,2-diacyl-sn-glycerol 3-phosphate) by esterifying an acyl-group to the sn-2 position of the glycerol backbone. PA is then transferred to the inner mitochondrial membrane to continue cardiolipin synthesis. Fourth, magnesium-dependent phosphatidate cytidylyltransferase catalyzes the conversion of PA into CDP-diacylglycerol. Fifth, CDP-diacylglycerol--glycerol-3-phosphate 3-phosphatidyltransferase synthesizes phosphatidylglycerophosphate (PGP). Sixth, phosphatidylglycerophosphatase and protein-tyrosine phosphatase dephosphorylates PGP to form phosphatidylglycerol (PG). Last, cardiolipin synthase catalyzes the synthesis of cardiolipin by transferring a phosphatidyl group from a second CDP-diacylglycerol to PG. It requires a divalent metal cation cofactor.

## References
PMID 15057822, PMID 22673903, PMID 15489334, PMID 15632090